A KEGG organism pathway
Organism: atc
Genes are placed on KEGG's reference pathway by orthology. The organism may not use every step.
Only part of this genome's gene assignments is listed here.

## Reactions
* N4-Acetylaminobutanal => 4-Acetamidobutanoate. N4-Acetylaminobutanal + NAD+ + H2O <=> 4-Acetamidobutanoate + NADH + H+ (R05050, EC 1.2.1.3). Catalysed by aldehyde dehydrogenase (NAD+): AGR_L_1241, AGR_L_1402, AGR_L_1806, AGR_L_2842, AGR_L_75, AGR_pAT_320.
* 4-Aminobutyraldehyde => 4-Aminobutanoate. 4-Aminobutyraldehyde + NADP+ + H2O <=> 4-Aminobutanoate + NADPH + H+ (R01986, EC 1.2.1.3). Catalysed by aldehyde dehydrogenase (NAD+): AGR_L_1241, AGR_L_1402, AGR_L_1806, AGR_L_2842, AGR_L_75, AGR_pAT_320.
* 4-Aminobutyraldehyde => 4-Aminobutanoate. 4-Aminobutyraldehyde + NAD+ + H2O <=> 4-Aminobutanoate + NADH + H+ (R02549, EC 1.2.1.3). Catalysed by aldehyde dehydrogenase (NAD+): AGR_L_1241, AGR_L_1402, AGR_L_1806, AGR_L_2842, AGR_L_75, AGR_pAT_320.

The pathway described above: Arginine and proline metabolism - atc
KEGG pathway atc00330
Class: Metabolism > Amino acid metabolism
